# Linoleic acid metabolism - Serratia marcescens SM39
KEGG pathway smar00591
Organism: Serratia marcescens SM39 (Prokaryotes > Bacteria > Enterobacteria > Serratia)
The steps and any description are KEGG's general ones. This genome's genes are matched to them by orthology.
Class: Metabolism > Lipid metabolism

Reactions:
- Phosphatidylcholine => Linoleate. Phosphatidylcholine + H2O <=> 1-Acyl-sn-glycero-3-phosphocholine + Linoleate (R07064, EC 3.1.1.4). Catalysed by phospholipase A1/A2: pldA (SM39_4309).
- Linoleate => (6Z,9Z,12Z)-Octadecatrienoic acid. Linoleate + 2 Reduced ferredoxin + Oxygen + 2 H+ <=> (6Z,9Z,12Z)-Octadecatrienoic acid + 2 Oxidized ferredoxin + 2 H2O (R07063, EC 1.14.19.46). Catalysed by sn-1 linoleoyl-lipid 6-desaturase: SM39_2335, SM39_2336.
